Galactose metabolism in Saccharomyces cerevisiae S288C
Subsystem of iMM904TKs (JBEI/jqmm), a genome-scale metabolic model of Saccharomyces cerevisiae S288C. It holds 13 reactions and 12 genes.

1. alpha-D-glucoside glucohydrase, EC 3.2.1.20, 3.2.1.22
   D-Gal-alpha-1->6D-Glucose + H2O → D-Galactose + D-Glucose  (cytoplasm)
   Genes: IMA4

2. Epimelibiose galactohydrolase, EC 3.2.1.22
   Epimelibiose + H2O ⇌ D-Galactose + D-Mannose  (cytoplasm)
   Genes: YBR184W

3. 1-alpha-D-Galactosyl-myo-inositol galactohydrolase, EC 3.2.1.22
   1-alpha-D-Galactosyl-myo-inositol + H2O ⇌ D-Galactose + myo-Inositol  (cytoplasm)
   Genes: YBR184W

4. galactokinase
   ATP + D-Galactose → ADP + alpha-D-Galactose 1-phosphate + H+  (cytoplasm)
   Genes: GAL1

5. galactose-1-phosphate uridylyltransferase, EC 2.7.7.10, 2.7.7.64
   alpha-D-Galactose 1-phosphate + H+ + UTP ⇌ Diphosphate + UDPgalactose  (cytoplasm)
   Genes: GAL7

6. UDPglucose 4-epimerase, EC 5.1.3.2
   UDPglucose ⇌ UDPgalactose  (cytoplasm)
   Genes: GAL10

7. UDPglucose--hexose-1-phosphate uridylyltransferase, EC 2.7.7.12
   alpha-D-Galactose 1-phosphate + UDPglucose ⇌ D-Glucose 1-phosphate + UDPgalactose  (cytoplasm)
   Genes: GAL7

8. UTP-glucose-1-phosphate uridylyltransferase
   D-Glucose 1-phosphate + H+ + UTP ⇌ Diphosphate + UDPglucose  (cytoplasm)
   Genes: UGP1 or YHL012W

9. Galactosylglycerol galactohydrolase, EC 3.2.1.22
   Galactosylglycerol + H2O ⇌ D-Galactose + Glycerol  (cytoplasm)
   Genes: YBR184W

10. Melibiitol galactohydrolase, EC 3.2.1.22
   H2O + melibiitol ⇌ D-Galactose + D-Sorbitol  (cytoplasm)
   Genes: YBR184W

11. a-galactosidase (melibiose), EC 3.2.1.22
   H2O + Melibiose → D-Galactose + D-Glucose  (cytoplasm)
   Genes: YBR184W

12. alpha-glucosidase, EC 3.2.1.20
   H2O + Maltose → 2 D-Glucose  (cytoplasm)
   Genes: MAL32 or MAL12 or IMA4 or IMA1 or IMA3 or IMA5

13. Raffinose galactohydrolase, EC 3.2.1, 3.2.1.22
   H2O + Raffinose → D-Galactose + Sucrose  (cytoplasm)
   Genes: YBR184W